Propanoate metabolism in Porphyromonas gingivalis ATCC 33277
Subsystem of KBase model GCF_000010505.1, a genome-scale metabolic model of Porphyromonas gingivalis ATCC 33277. It holds 3 reactions and 4 genes.
The model file names no subsystems; reactions are grouped by the subsystem or pathway that their identifiers have in BiGG, VMH, KEGG or MetaCyc, so a group may be only a fragment of its pathway.

1. (S)-methylmalonyl-CoA carboxy-lyase (propanoyl-CoA-forming) (rxn00672_c0), EC 4.1.1.41, 4.1.1.94, 7.2.4.3
   H+ + D-methylmalonyl-CoA -> CO2 + Propionyl-CoA  (cytosol)
   Genes: PGN_RS02405 or PGN_RS02385

2. propanoyl-CoA:phosphate propanoyltransferase (rxn00670_c0), EC 2.3.1.-, 2.3.1.222, 2.3.1.8
   Phosphate + Propionyl-CoA <-> CoA + Propionyl phosphate  (cytosol)
   Genes: pta

3. ATP:propanoate phosphotransferase (rxn00985_c0), EC 2.7.2.1, 2.7.2.15
   ATP + Propionate <-> ADP + Propionyl phosphate  (cytosol)
   Genes: PGN_RS05655